Methylglyoxal Metabolism in Salmonella enterica subsp. enterica serovar Typhimurium str. LT2
Subsystem of Salmonella_typhimurium_LT2_SEED_model (yw595/SEED), a genome-scale metabolic model of Salmonella enterica subsp. enterica serovar Typhimurium str. LT2. It holds 4 reactions and 5 genes.

1. (R)-S-Lactoylglutathione methylglyoxal-lyase (isomerizing) (rxn01834), EC 4.4.1.5
   (R)-S-Lactoylglutathione <-> GSH + 2-Oxopropanal  (cytosol)
   Genes: peg.1389

2. (S)-lactaldehyde:NAD+ oxidoreductase (rxn01053), EC 1.2.1.22
   H2O + NAD + L-Lactaldehyde <-> NADH + 2 H+ + L-Lactate  (cytosol)
   Genes: (peg.3556) or (peg.3898)

3. S-(2-Hydroxyacyl)glutathione hydrolase (rxn01274), EC 3.1.2.6
   H2O + (R)-S-Lactoylglutathione -> GSH + H+ + D-Lactate  (cytosol)
   Genes: peg.252

4. Glycerone-phosphate phospho-lyase (rxn00748), EC 4.2.3.3
   Glycerone-phosphate -> Phosphate + H+ + 2-Oxopropanal  (cytosol)
   Genes: peg.1043

Genes: peg.1389, peg.3556, peg.3898, peg.252, peg.1043